humanGEM (SysBioChalmers/EnzymeConstrained_humanModels): Exchange/demand reactions (part 2 of 7)
Organism: Homo sapiens
1915 reactions and 22 genes.

reaction | equation | compartment | EC | gene rule | PMID
HMR_9429 | testosterone [extracellular] <=> testosterone [boundary] | several | - | - | -
HMR_9430 | testosterone glucuronide [extracellular] <=> testosterone glucuronide [boundary] | several | - | - | -
HMR_9431 | testosterone sulfate [extracellular] <=> testosterone sulfate [boundary] | several | - | - | -
HMR_9432 | thiosulfate [extracellular] <=> thiosulfate [boundary] | several | - | - | -
HMR_9433 | thromboxane A2 [extracellular] <=> thromboxane A2 [boundary] | several | - | - | -
HMR_9434 | tyramine-O-sulfate [extracellular] <=> tyramine-O-sulfate [boundary] | several | - | - | -
HMR_9435 | UDP [extracellular] <=> UDP [boundary] | several | - | - | -
HMR_9436 | UMP [extracellular] <=> UMP [boundary] | several | - | - | -
HMR_9437 | uracil [extracellular] <=> uracil [boundary] | several | - | - | -
HMR_9438 | urea [extracellular] <=> urea [boundary] | several | - | - | -
HMR_9439 | uridine [extracellular] <=> uridine [boundary] | several | - | - | -
HMR_9440 | UTP [extracellular] <=> UTP [boundary] | several | - | - | -
HMR_9441 | vitamin D2 [extracellular] <=> vitamin D2 [boundary] | several | - | - | -
HMR_9442 | vitamin D3 [extracellular] <=> vitamin D3 [boundary] | several | - | - | -
HMR_9443 | 12-hydroxydodecanoic acid [extracellular] <=> 12-hydroxydodecanoic acid [boundary] | several | - | - | -
HMR_9444 | 14-hydroxytetradecanoic acid [extracellular] <=> 14-hydroxytetradecanoic acid [boundary] | several | - | - | -
HMR_9445 | 16-hydroxyhexadecanoic acid [extracellular] <=> 16-hydroxyhexadecanoic acid [boundary] | several | - | - | -
HMR_9446 | 19-hydroxytestosterone [extracellular] <=> 19-hydroxytestosterone [boundary] | several | - | - | -
HMR_9447 | galactosylglycerol [extracellular] <=> galactosylglycerol [boundary] | several | - | - | -
HMR_9448 | maltodecaose [extracellular] <=> maltodecaose [boundary] | several | - | - | -
HMR_9449 | phenylacetylglycine [extracellular] <=> phenylacetylglycine [boundary] | several | - | - | -
HMR_9450 | XTP [extracellular] <=> XTP [boundary] | several | - | - | -
HMR_9451 | itaconate [extracellular] <=> itaconate [boundary] | several | - | - | -
HMR_9452 | estriol [extracellular] <=> estriol [boundary] | several | - | - | -
HMR_9453 | etiocholanolone [extracellular] <=> etiocholanolone [boundary] | several | - | - | -
HMR_9454 | D-ornithine [extracellular] <=> D-ornithine [boundary] | several | - | - | -
HMR_9455 | D-arginine [extracellular] <=> D-arginine [boundary] | several | - | - | -
HMR_9456 | ADP-glucose [extracellular] <=> ADP-glucose [boundary] | several | - | - | -
HMR_9457 | ADP-mannose [extracellular] <=> ADP-mannose [boundary] | several | - | - | -
HMR_9458 | D-ribulose [extracellular] <=> D-ribulose [boundary] | several | - | - | -
HMR_9460 | creatinine [extracellular] <=> creatinine [boundary] | several | - | - | -
HMR_9461 | glucose-1,6-bisphosphate [extracellular] <=> glucose-1,6-bisphosphate [boundary] | several | - | - | -
HMR_9462 | hyodeoxycholate [extracellular] <=> hyodeoxycholate [boundary] | several | - | - | -
HMR_9463 | glycodeoxycholate [extracellular] <=> glycodeoxycholate [boundary] | several | - | - | -
HMR_9681 | L-iduronic acid [extracellular] <=> L-iduronic acid [boundary] | several | - | - | -
HMR_9682 | 4-nitrophenyl-phosphate [extracellular] <=> 4-nitrophenyl-phosphate [boundary] | several | - | - | -
HMR_9683 | 5-L-gamma-glutamyl [extracellular] <=> 5-L-gamma-glutamyl [boundary] | several | - | - | -
HMR_9684 | agmatine [extracellular] <=> agmatine [boundary] | several | - | - | -
HMR_9685 | D-glucitol [extracellular] <=> D-glucitol [boundary] | several | - | - | -
HMR_9686 | G00022 [extracellular] <=> G00022 [boundary] | several | - | - | -
HMR_9687 | G00032 [extracellular] <=> G00032 [boundary] | several | - | - | -
HMR_9688 | G00086 [extracellular] <=> G00086 [boundary] | several | - | - | -
HMR_9689 | N-acetyl-D-mannosamine [extracellular] <=> N-acetyl-D-mannosamine [boundary] | several | - | - | -
HMR_9690 | orotate [extracellular] <=> orotate [boundary] | several | - | - | -
HMR_9691 | pyridoxal-phosphate [extracellular] <=> pyridoxal-phosphate [boundary] | several | - | - | -
HMR_9692 | spermine dialdehyde [extracellular] <=> spermine dialdehyde [boundary] | several | - | - | -
HMR_9693 | xanthurenate [extracellular] <=> xanthurenate [boundary] | several | - | - | -
HMR_9694 | homovanillate [extracellular] <=> homovanillate [boundary] | several | - | - | -
HMR_9695 | G00040 [extracellular] <=> G00040 [boundary] | several | - | - | -
HMR_9696 | G00079 [extracellular] <=> G00079 [boundary] | several | - | - | -
HMR_9697 | G00082 [extracellular] <=> G00082 [boundary] | several | - | - | -
HMR_9698 | G00083 [extracellular] <=> G00083 [boundary] | several | - | - | -
HMR_9699 | V3(NeuAc)2-Gb5Cer [extracellular] <=> V3(NeuAc)2-Gb5Cer [boundary] | several | - | - | -
HMR_9700 | n5m2masn [extracellular] <=> n5m2masn [boundary] | several | - | - | -
HMR_9701 | coproporphyrin I [extracellular] <=> coproporphyrin I [boundary] | several | - | - | -
HMR_9702 | coproporphyrin III [extracellular] <=> coproporphyrin III [boundary] | several | - | - | -
HMR_9703 | gpi_sig [extracellular] <=> gpi_sig [boundary] | several | - | - | -
HMR_9704 | dgpi_prot heparan sulfate [extracellular] <=> dgpi_prot heparan sulfate [boundary] | several | - | - | -
HMR_9705 | dem2emgacpail_prot heparan sulfate [extracellular] <=> dem2emgacpail_prot heparan sulfate [boundary] | several | - | - | -
HMR_9706 | glcnac-alpha-1,4-core 2 [extracellular] <=> glcnac-alpha-1,4-core 2 [boundary] | several | - | - | -
HMR_9707 | 3-deoxy-D-glycero-D-galacto-2-nonulosonic acid [extracellular] <=> 3-deoxy-D-glycero-D-galacto-2-nonulosonic acid [boundary] | several | - | - | -
HMR_9708 | eumelanin [extracellular] <=> eumelanin [boundary] | several | - | - | -
HMR_9709 | core 5 [extracellular] <=> core 5 [boundary] | several | - | - | -
HMR_9710 | core 7 [extracellular] <=> core 7 [boundary] | several | - | - | -
HMR_9711 | core 8 [extracellular] <=> core 8 [boundary] | several | - | - | -
HMR_9712 | mem2emgacpail_prot heparan sulfate [extracellular] <=> mem2emgacpail_prot heparan sulfate [boundary] | several | - | - | -
HMR_9713 | 4-hydroxyretinoic acid [extracellular] <=> 4-hydroxyretinoic acid [boundary] | several | - | - | -
HMR_9714 | m3gacpail_prot heparan sulfate [extracellular] <=> m3gacpail_prot heparan sulfate [boundary] | several | - | - | -
HMR_9715 | spermine [extracellular] <=> spermine [boundary] | several | - | - | -
HMR_9721 | dolichol [extracellular] <=> dolichol [boundary] | several | - | - | -
HMR_9729 | glycogen [extracellular] <=> glycogen [boundary] | several | - | - | -
HMR_9730 | albumin [extracellular] <=> albumin [boundary] | several | - | - | -
HMR_9736 | cholesterol-ester pool [lysosome] <=> cholesterol-ester pool [boundary] | several | - | - | -
Exchange of Cholesterol Ester (from FullR2) | cholesterol-ester pool [extracellular] <=> cholesterol-ester pool [boundary] | several | - | - | -
13-Cis-Oxo-Retinoic Acid Demand | 13-cis-oxo-retinoate [nucleus] => 13-cis-oxo-retinoate [boundary] | several | - | - | - Closed in the default model.
13-Cis-Retinoate Demand | 13-cis-retinoate [nucleus] => 13-cis-retinoate [boundary] | several | 2.3.1.21 | - | - Closed in the default model.
Exchange of 13-Cis-Retinoate | 13-cis-retinoate [extracellular] <=> 13-cis-retinoate [boundary] | several | - | - | -
Demand for Asn-X-Ser/Thr, Lysosomal | [protein]-L-asparagine [lysosome] => [protein]-L-asparagine [boundary] | several | - | - | - Closed in the default model.
Demand for Alpha-Tocotrienol | alpha-tocotrienol [cytosol] => alpha-tocotrienol [boundary] | several | - | - | - Closed in the default model.
Demand for Beta-Tocopherol | Beta-Tocopherol [cytosol] => Beta-Tocopherol [boundary] | several | - | - | - Closed in the default model.
Exchange of Beta-Tocopherol | Beta-Tocopherol [extracellular] <=> Beta-Tocopherol [boundary] | several | - | - | -
Demand for Core5, Golgi Apparatus | core 5 [Golgi apparatus] => core 5 [boundary] | several | - | - | - Closed in the default model.
Demand for Core7, Golgi Apparatus | core 7 [Golgi apparatus] => core 7 [boundary] | several | - | - | - Closed in the default model.
Demand for Core8, Golgi Apparatus | core 8 [Golgi apparatus] => core 8 [boundary] | several | - | - | - Closed in the default model.
Demand for dATP | dATP [mitochondria] => dATP [boundary] | several | - | - | - Closed in the default model.
Demand for dATP, Nuclear | dATP [nucleus] => dATP [boundary] | several | - | - | - Closed in the default model.
Demand for dCTP | dCTP [mitochondria] => dCTP [boundary] | several | - | - | - Closed in the default model.
Demand for dCTP, Nuclear | dCTP [nucleus] => dCTP [boundary] | several | - | - | - Closed in the default model.
Demand for  Deacylated-(Phosphoethanolaminyl-Dimannosyl),(Phosphoethanolaminyl)-Mannosyl-Glucosaminyl-Acylphosphatidylinositol,  Endoplasmatic Reticulum | dem2emgacpail_prot heparan sulfate [endoplasmic reticulum] => dem2emgacpail_prot heparan sulfate [boundary] | several | - | - | - Closed in the default model.
Demand for  Deacylated-Glycophosphatidylinositol (Gpi)-Anchored Protein,  Endoplasmatic Reticulum | dgpi_prot heparan sulfate [endoplasmic reticulum] => dgpi_prot heparan sulfate [boundary] | several | - | - | - Closed in the default model.
Demand for dGTP, Mitochondrial | dGTP [mitochondria] => dGTP [boundary] | several | - | - | - Closed in the default model.
Exchange of dGTP | dGTP [extracellular] <=> dGTP [boundary] | several | - | - | -
Demand for dGTP, Nuclear | dGTP [nucleus] => dGTP [boundary] | several | - | - | - Closed in the default model.
Demand for  Disialyl-T Antigen,  Golgi Apparatus | disialyl-T antigen [Golgi apparatus] => disialyl-T antigen [boundary] | several | - | - | - Closed in the default model.
Demand for dTTP | dTTP [mitochondria] => dTTP [boundary] | several | - | - | - Closed in the default model.
Exchange of dTTP | dTTP [extracellular] <=> dTTP [boundary] | several | - | - | -
Demand for dTTP, Nuclear | dTTP [nucleus] => dTTP [boundary] | several | - | - | - Closed in the default model.
Demand for Ethanolamine Phosphate | ethanolamine-phosphate [endoplasmic reticulum] => ethanolamine-phosphate [boundary] | several | - | - | - Closed in the default model.
Exchange of Ethanolamine Phosphate | ethanolamine-phosphate [extracellular] <=> ethanolamine-phosphate [boundary] | several | - | - | -
Demand for gncore  2, Golgi Apparatus | glcnac-alpha-1,4-core 2 [Golgi apparatus] => glcnac-alpha-1,4-core 2 [boundary] | several | - | - | - Closed in the default model.
Demand for  Glycophosphatidylinositol (Gpi) Signal Sequence (C-Terminal Peptide),  Endoplasmatic Reticulum | gpi_sig [endoplasmic reticulum] => gpi_sig [boundary] | several | - | - | - Closed in the default model.
Demand for 4-Hydroxy Retinoic Acid | 4-hydroxyretinoic acid [nucleus] => 4-hydroxyretinoic acid [boundary] | several | - | - | - Closed in the default model.
Demand for  2-Keto-3-Deoxy-D-Glycero-D-Galactononic Acid,  Cytosolic | 3-deoxy-D-glycero-D-galacto-2-nonulosonic acid [cytosol] => 3-deoxy-D-glycero-D-galacto-2-nonulosonic acid [boundary] | several | - | - | - Closed in the default model.
Demand for  Phosphoethanolaminyl-Trimannosyl-Glucosaminyl-Acylphosphatidylinositol (H6),  Endoplasmatic Reticulum | m3gacpail_prot heparan sulfate [endoplasmic reticulum] => m3gacpail_prot heparan sulfate [boundary] | several | - | - | - Closed in the default model.
Demand for Melanin, Cytosolic | Melanin [cytosol] => Melanin [boundary] | several | - | - | - Closed in the default model.
Demand for  ({[(mannosyl),(phosphoethanolaminyl)]-dimannosyl},{phosphoethanolaminyl})-mannosyl-glucosaminyl-acylphosphatidylinositol-Protein (M4B),  Endoplasmatic Reticulum | mem2emgacpail_prot heparan sulfate [endoplasmic reticulum] => mem2emgacpail_prot heparan sulfate [boundary] | several | - | - | - Closed in the default model.
Demand for  ((N-Acetyl-D-Glucosaminyl)5-(Alpha-D-Mannosyl)2-Beta-D-Mannosyl-Diacetylchitobiosyl)-L-Asparagine (Protein),  Golgi Apparatus | n5m2masn [Golgi apparatus] => n5m2masn [boundary] | several | - | - | - Closed in the default model.
Demand for 4-Oxo-Retonoic Acid | 4-oxo-13-cis-retinoate [nucleus] => 4-oxo-13-cis-retinoate [boundary] | several | - | - | - Closed in the default model.
Demand for Ser/Thr, Lysosomal | Protein-Linked Serine Or Threonine Residue (O-Glycosylation Site) [lysosome] => Protein-Linked Serine Or Threonine Residue (O-Glycosylation Site) [boundary] | several | - | - | - Closed in the default model.
Demand for Ser-Gly/Ala-X-Gly, Lysosomal | [protein]-L-serine [lysosome] => [protein]-L-serine [boundary] | several | - | - | - Closed in the default model.
Demand for  Spermine,  Cytosolic | spermine [cytosol] => spermine [boundary] | several | - | - | - Closed in the default model.
Demand for  Sialyl-Tn Antigen,  Golgi Apparatus | sialyl-Tn antigen [Golgi apparatus] => sialyl-Tn antigen [boundary] | several | - | - | - Closed in the default model.
Demand for  T-Antigen (Core 1),  Golgi Apparatus | T-antigen [Golgi apparatus] => T-antigen [boundary] | several | - | - | - Closed in the default model.
Demand for Gamma-Tocopherol | gamma-tocopherol [cytosol] => gamma-tocopherol [boundary] | several | - | - | - Closed in the default model.
Exchange of 1 Acyl Phosphoglycerol | 1 Acyl Phosphoglycerol [extracellular] <=> 1 Acyl Phosphoglycerol [boundary] | several | - | - | -
Exchange of Fatty Acid 9-Cis-Retinol | Fatty Acid 9-Cis-Retinol [extracellular] <=> Fatty Acid 9-Cis-Retinol [boundary] | several | - | - | -
Exchange of Adrenic Acid | adrenic acid [extracellular] <=> adrenic acid [boundary] | several | - | - | -
Exchange of Arachidate | eicosanoate [extracellular] <=> eicosanoate [boundary] | several | - | - | -
Exchange of Nc20:4 | arachidonate [extracellular] <=> arachidonate [boundary] | several | - | - | -
Exchange of ATP | ATP [extracellular] <=> ATP [boundary] | several | - | - | -
Exchange of Clupanodonic Acid (Docosapentaenoic (N-3)) | DPA [extracellular] <=> DPA [boundary] | several | - | - | -
Exchange of Ceramide 1-Phosphate | ceramide-1P pool [extracellular] <=> ceramide-1P pool [boundary] | several | - | - | -
Exchange of Nc22:6 | DHA [extracellular] <=> DHA [boundary] | several | - | - | -
Exchange of Diglyceride | 1,2-diacylglycerol-LD-TAG pool [extracellular] <=> 1,2-diacylglycerol-LD-TAG pool [boundary] | several | - | - | -
Exchange of Docosa-4, 7, 10, 13, 16-Pentaenoic Acid (N-6) | (4Z,7Z,10Z,13Z,16Z)-DPA [extracellular] <=> (4Z,7Z,10Z,13Z,16Z)-DPA [boundary] | several | - | - | -
Exchange of Dihomo-Gamma-Linolenic Acid (N-6) | dihomo-gamma-linolenate [extracellular] <=> dihomo-gamma-linolenate [boundary] | several | - | - | -
Exchange of Eicosatetranoic Acid | omega-3-arachidonic acid [extracellular] <=> omega-3-arachidonic acid [boundary] | several | - | - | -
Exchange of Elaidic Acid | elaidate [extracellular] <=> elaidate [boundary] | several | - | - | -
Exchange of Ley Glycolipid | Ley Glycolipid [extracellular] <=> Ley Glycolipid [boundary] | several | - | - | -
Exchange of Leb Glycolipid | Leb Glycolipid [extracellular] <=> Leb Glycolipid [boundary] | several | - | - | -
Exchange of (S)-Glycerate | (S)-Glycerate [extracellular] <=> (S)-Glycerate [boundary] | several | - | - | -
Exchange of Glycogen, Structure 2 (Glycogenin-1, 6-{7[1, 4-Glc], 4[1, 4-Glc]}) | glycogenin G4G7 [extracellular] <=> glycogenin G4G7 [boundary] | several | - | - | -
Exchange of Glycogen, Structure 4 (Glycogenin-1, 6-{2[1, 4-Glc], [1, 4-Glc]}) | Glycogen, Structure 4 (Glycogenin-1,6-{2[1,4-Glc], [1,4-Glc]}) [extracellular] <=> Glycogen, Structure 4 (Glycogenin-1,6-{2[1,4-Glc], [1,4-Glc]}) [boundary] | several | - | - | -
Exchange of Glycogen, Structure 5 (Glycogenin-2[1, 4-Glc]) | Glycogen, Structure 5 (Glycogenin-2[1,4-Glc]) [extracellular] <=> Glycogen, Structure 5 (Glycogenin-2[1,4-Glc]) [boundary] | several | - | - | -
Exchange of Hexadecanoate (N-C16:0) | palmitate [extracellular] <=> palmitate [boundary] | several | - | - | -
Exchange of Hexadecenoate (N-C16:1) | palmitolate [extracellular] <=> palmitolate [boundary] | several | - | - | -
Exchange of Hexacosanoate (N-C26:0) | cerotic acid [extracellular] <=> cerotic acid [boundary] | several | - | - | -
Exchange of Histamine | histamine [extracellular] <=> histamine [boundary] | several | - | - | -
Exchange of Heptadecanoate | margaric acid [extracellular] <=> margaric acid [boundary] | several | - | - | -
Exchange of Lignoceric Acid | lignocerate [extracellular] <=> lignocerate [boundary] | several | - | - | -
Exchange of Linoelaidic Acid | (6Z,9Z)-octadecadienoic acid [extracellular] <=> (6Z,9Z)-octadecadienoic acid [boundary] | several | - | - | -
Exchange of Gamma-Linolenic Acid | gamma-linolenate [extracellular] <=> gamma-linolenate [boundary] | several | - | - | -
Exchange of Lysophosphatidylcholine | 2-lysolecithin pool [extracellular] <=> 2-lysolecithin pool [boundary] | several | - | - | -
Exchange of Monoacylglycerol 2 (Homo Sapiens) | 1-acylglycerol-3P-LD-TG1 pool [extracellular] <=> 1-acylglycerol-3P-LD-TG1 pool [boundary] | several | - | - | -
Exchange of Nervonic Acid | nervonic acid [extracellular] <=> nervonic acid [boundary] | several | - | - | -
Exchange of Octadecanoate (N-C18:0) | stearate [extracellular] <=> stearate [boundary] | several | - | - | -
Exchange of Octadecenoate (N-C18:1) | oleate [extracellular] <=> oleate [boundary] | several | - | - | -
Exchange of Phosphatidylcholine (Homo Sapiens) | PC-LD pool [extracellular] <=> PC-LD pool [boundary] | several | - | - | -
Exchange of Phosphatidylethanolamine | PE-LD pool [extracellular] <=> PE-LD pool [boundary] | several | - | - | -
Exchange of Phosphatidylglycerol (Homo Sapiens) | PG-CL pool [extracellular] <=> PG-CL pool [boundary] | several | - | - | -
Exchange of Phytanic Acid | Phytanate [extracellular] <=> Phytanate [boundary] | several | - | - | -
Exchange of Phosphatidylserine (Homo Sapiens) | PS-LD pool [extracellular] <=> PS-LD pool [boundary] | several | - | - | -
Exchange of Pentadecanoate | pentadecylic acid [extracellular] <=> pentadecylic acid [boundary] | several | - | - | -
Exchange of Fatty Acid Retinol | Fatty Acid Retinol [extracellular] <=> Fatty Acid Retinol [boundary] | several | - | - | -
Exchange of 9-Cis-Retinol | 9-cis-retinol [extracellular] <=> 9-cis-retinol [boundary] | several | - | - | -
Exchange of Cis-11-Retinol | 11-cis-retinol [extracellular] <=> 11-cis-retinol [boundary] | several | - | - | -
Exchange of R Total | R Total [extracellular] <=> R Total [boundary] | several | - | - | -
Exchange of R Total 2 Position | R Total 2 Position [extracellular] <=> R Total 2 Position [boundary] | several | - | - | -
Exchange of R Total 3 Position | R Total 3 Position [extracellular] <=> R Total 3 Position [boundary] | several | - | - | -
Exchange of Stearidonic Acid | stearidonic acid [extracellular] <=> stearidonic acid [boundary] | several | - | - | -
Exchange of Triacylglycerol (Homo Sapiens) | TAG-VLDL pool [extracellular] <=> TAG-VLDL pool [boundary] | several | - | - | -
Exchange of Tetracosahexaenoic Acid, N-3 | (6Z,9Z,12Z,15Z,18Z,21Z)-THA [extracellular] <=> (6Z,9Z,12Z,15Z,18Z,21Z)-THA [boundary] | several | - | - | -
Exchange of Tetracosapentaenoic Acid, N-3 | (9Z,12Z,15Z,18Z,21Z)-TPA [extracellular] <=> (9Z,12Z,15Z,18Z,21Z)-TPA [boundary] | several | - | - | -
Exchange of Tetracosapentaenoic Acid, N-6 | (6Z,9Z,12Z,15Z,18Z)-TPA [extracellular] <=> (6Z,9Z,12Z,15Z,18Z)-TPA [boundary] | several | - | - | -
Exchange of Tetracosatetraenoic Acid N-6 | (9Z,12Z,15Z,18Z)-TTA [extracellular] <=> (9Z,12Z,15Z,18Z)-TTA [boundary] | several | - | - | -
Exchange of Timnodonic Acid | EPA [extracellular] <=> EPA [boundary] | several | - | - | -
Exchange of Tetradecanoate (N-C14:0) | myristic acid [extracellular] <=> myristic acid [boundary] | several | - | - | -
Exchange of Tyr-194 of Apo-Glycogenin Protein (Primer for Glycogen Synthesis) | Tyr-194 Of Apo-Glycogenin Protein (Primer For Glycogen Synthesis) [extracellular] <=> Tyr-194 Of Apo-Glycogenin Protein (Primer For Glycogen Synthesis) [boundary] | several | - | - | -
Exchange of Vaccenic Acid | cis-vaccenic acid [extracellular] <=> cis-vaccenic acid [boundary] | several | - | - | -
Exchange of Cholesterol Ester | Cholesterol Ester [extracellular] <=> Cholesterol Ester [boundary] | several | - | - | -
Exchange of 7-Alpha, 24(S)-Dihydroxycholesterol | cholest-5-ene-3beta,7alpha,24(S)-triol [extracellular] <=> cholest-5-ene-3beta,7alpha,24(S)-triol [boundary] | several | - | - | -
Exchange of 7-Alpha, 25-Dihydroxycholesterol | cholest-5-ene-3beta,7alpha,25-triol [extracellular] <=> cholest-5-ene-3beta,7alpha,25-triol [boundary] | several | - | - | -
Exchange of 7-Alpha, 27-Dihydroxycholesterol | cholest-5-ene-3beta,7alpha,27-triol [extracellular] <=> cholest-5-ene-3beta,7alpha,27-triol [boundary] | several | - | - | -
Citrulline Sink | citrulline [cytosol] => citrulline [boundary] | several | - | - | - Closed in the default model.
Glycophosphatidylinositol (Gpi)-Anchored Protein Precursor Sink | glycophosphatidylinositol-(GPI)-anchored-protein-precursor [endoplasmic reticulum] => glycophosphatidylinositol-(GPI)-anchored-protein-precursor [boundary] | several | - | - | - Closed in the default model.
Exchange of 4-Ammoniobutanal | 4-aminobutanal [extracellular] <=> 4-aminobutanal [boundary] | several | - | - | -
Exchange of 7, 8-Dihydroneopterin 3-Triphosphate | 6-[(1S,2R)-1,2-dihydroxy-3-triphosphooxypropyl]-7,8-dihydropterin [extracellular] <=> 6-[(1S,2R)-1,2-dihydroxy-3-triphosphooxypropyl]-7,8-dihydropterin [boundary] | several | - | - | -
Exchange of CTP | CTP [extracellular] <=> CTP [boundary] | several | - | - | -
Exchange of dGMP | dGMP [extracellular] <=> dGMP [boundary] | several | - | - | -
Exchange of Glycerone | glycerone [extracellular] <=> glycerone [boundary] | several | - | - | -
Exchange of Glycerone Phosphate | DHAP [extracellular] <=> DHAP [boundary] | several | - | - | -
Exchange of dTMP | dTMP [extracellular] <=> dTMP [boundary] | several | - | - | -
Exchange of Flavin Adenine Dinucleotide Oxidized | FAD [extracellular] <=> FAD [boundary] | several | - | - | -
Exchange of Formaldehyde | formaldehyde [extracellular] <=> formaldehyde [boundary] | several | - | - | -
Exchange of Alpha-D-Glucose 1-Phosphate | glucose-1-phosphate [extracellular] <=> glucose-1-phosphate [boundary] | several | - | - | -
Exchange of Isomaltose | isomaltose [extracellular] <=> isomaltose [boundary] | several | - | - | -
Exchange of 3-Keto-Beta-D-Galactose | 3-keto-beta-D-galactose [extracellular] <=> 3-keto-beta-D-galactose [boundary] | several | - | - | -
Exchange of Lactose-6P | lactose-6-phosphate [extracellular] <=> lactose-6-phosphate [boundary] | several | - | - | -
Exchange of 3-Ketolactose | 3-ketolactose [extracellular] <=> 3-ketolactose [boundary] | several | - | - | -
Exchange of Gamma-Glutamyl-Beta-Cyanoalanine | gamma-glutamyl-beta-cyanoalanine [extracellular] <=> gamma-glutamyl-beta-cyanoalanine [boundary] | several | - | - | -
Exchange of Uroporphyrinogeni | uroporphyrinogen I [extracellular] <=> uroporphyrinogen I [boundary] | several | - | - | -
Exchange of Coproporphyrinogeni | coproporphyrinogen I [extracellular] <=> coproporphyrinogen I [boundary] | several | - | - | -
Exchange of Gamma-Glutamyl-3-Aminopropiononitrile | gamma-glutamyl-3-aminopropiononitrile [extracellular] <=> gamma-glutamyl-3-aminopropiononitrile [boundary] | several | - | - | -
Exchange of Gm2-Pool | GM2 [extracellular] <=> GM2 [boundary] | several | - | - | -
Exchange of Gm1-Pool | GM1 [extracellular] <=> GM1 [boundary] | several | - | - | -
Exchange of 5-O-Phosphonato-Alpha-D-Ribofuranosyl Diphosphate | PRPP [extracellular] <=> PRPP [boundary] | several | - | - | -
Exchange of [ (2R, 3S, 4R, 5R)-5- (2, 4-Dioxo-1, 2, 3, 4-Tetrahydropyrimidin-1-Yl)-3, 4-Dihydroxyoxolan-2-Yl]Methyl {[ (3R, 4S, 5S, 6R)-3, 4, 5-Trihydroxy-6- (Hydroxymethyl)Oxan-2-Yl Phosphonato]Oxy}Phosphonate | UDP-glucose [extracellular] <=> UDP-glucose [boundary] | several | - | - | -
Albumin Protein Assembly | 63 alanine + 27 arginine + 17 asparagine + 36 aspartate + 2436 ATP + 35 cysteine + 62 glutamate + 20 glutamine + 13 glycine + 2436 H2O + 16 histidine + 9 isoleucine + 64 leucine + 60 lysine + 7 methionine + 35 phenylalanine + 24 proline + 28 serine + 29 threonine + 2 tryptophan + 19 tyrosine + 43 valine => 1827 ADP + albumin + 609 AMP + 1827 Pi + 609 PPi | cytosol | - | ALB | 10049700, 10574970, 11389679, 11557028, 11564694, 12824232, 12930836, 14574404, 16288981, 911815
Serpin Peptidase Inhibitor, Clade A (Alpha-1 Antiproteinase, Antitrypsin), Member 3 Protein Assembly | 34 alanine + 16 arginine + 19 asparagine + 25 aspartate + 1692 ATP + 3 cysteine + 29 glutamate + 17 glutamine + 16 glycine + 1692 H2O + 9 histidine + 20 isoleucine + 59 leucine + 26 lysine + 14 methionine + 25 phenylalanine + 16 proline + 30 serine + 29 threonine + 3 tryptophan + 9 tyrosine + 24 valine => 1269 ADP + 423 AMP + antichymotrypsin + 1269 Pi + 423 PPi | cytosol | - | SERPINA3 | 10049700, 10574970, 11389679, 11557028, 11564694, 12824232, 12930836, 14574404, 16288981, 911815
Serpin Peptidase Inhibitor, Clade A (Alpha-1 Antiproteinase, Antitrypsin), Member 1 Protein Assembly | 26 alanine + 7 arginine + 19 asparagine + 24 aspartate + 1672 ATP + 3 cysteine + 32 glutamate + 18 glutamine + 24 glycine + 1672 H2O + 13 histidine + 20 isoleucine + 51 leucine + 34 lysine + 10 methionine + 27 phenylalanine + 19 proline + 25 serine + 30 threonine + 3 tryptophan + 6 tyrosine + 27 valine => 1254 ADP + 418 AMP + antitrypsin + 1254 Pi + 418 PPi | cytosol | - | SERPINA1 or ENSG00000277377 | 10049700, 10574970, 11389679, 11557028, 11564694, 12824232, 12930836, 14574404, 16288981, 911815
Apolipoprotein B Protein Assembly | 275 alanine + 150 arginine + 247 asparagine + 233 aspartate + 18244 ATP + 25 cysteine + 298 glutamate + 230 glutamine + 207 glycine + 18244 H2O + 115 histidine + 285 isoleucine + 533 leucine + 357 lysine + 79 methionine + 224 phenylalanine + 171 proline + 392 serine + 300 threonine + 37 tryptophan + 151 tyrosine + 252 valine => 13683 ADP + 4561 AMP + apoB100 + 13683 Pi + 4561 PPi | cytosol | - | APOB | 10049700, 10574970, 11389679, 11557028, 11564694, 12824232, 12930836, 14574404, 16288981, 911815
NADH Dehydrogenase (Ubiquinone) 1, AlphaBeta Subcomplex, 1 Protein Assembly | 11 alanine + 9 arginine + asparagine + 8 aspartate + 496 ATP + 2 cysteine + 5 glutamate + 7 glutamine + 6 glycine + 496 H2O + histidine + 4 isoleucine + 20 leucine + 4 lysine + 5 methionine + 3 phenylalanine + 9 proline + 8 serine + 6 threonine + 4 tyrosine + 11 valine => 372 ADP + 124 AMP + apo-[ACP] + 372 Pi + 124 PPi | cytosol | - | NDUFAB1 | 10049700, 10574970, 11389679, 11557028, 11564694, 12824232, 12930836, 14574404, 16288981, 911815
Acp Protein Assembly | 3 alanine + arginine + asparagine + 13 aspartate + 348 ATP + cysteine + 9 glutamate + 3 glutamine + 3 glycine + 348 H2O + histidine + 8 isoleucine + 10 leucine + 7 lysine + 5 methionine + 3 phenylalanine + 5 proline + 3 serine + threonine + 4 tyrosine + 6 valine => 261 ADP + 87 AMP + mitoApo-[ACP] + 261 Pi + 87 PPi | mitochondria | - | NDUFAB1 | 10049700, 10574970, 11389679, 11557028, 11564694, 12824232, 12930836, 14574404, 16288981, 911815
Apo-Cib Protein Assembly | 5 alanine + 4 arginine + asparagine + 4 aspartate + 332 ATP + 8 glutamate + 3 glutamine + 3 glycine + 332 H2O + 4 isoleucine + 12 leucine + 9 lysine + 2 methionine + 4 phenylalanine + 4 proline + 9 serine + 3 threonine + tryptophan + 7 valine => 249 ADP + 83 AMP + apoC1 + 249 Pi + 83 PPi | cytosol | - | APOC1 | 10049700, 10574970, 11389679, 11557028, 11564694, 12824232, 12930836, 14574404, 16288981, 911815
Apo-Cii Protein Assembly | 7 alanine + 2 arginine + asparagine + 4 aspartate + 404 ATP + 8 glutamate + 8 glutamine + 5 glycine + 404 H2O + isoleucine + 15 leucine + 6 lysine + 3 methionine + 4 phenylalanine + 5 proline + 9 serine + 10 threonine + tryptophan + 5 tyrosine + 7 valine => 303 ADP + 101 AMP + apoC2 + 303 Pi + 101 PPi | cytosol | - | APOC2 | 10049700, 10574970, 11389679, 11557028, 11564694, 12824232, 12930836, 14574404, 16288981, 911815
Apo-Ciii Protein Assembly | 15 alanine + 4 arginine + 7 aspartate + 396 ATP + 5 glutamate + 6 glutamine + 3 glycine + 396 H2O + histidine + 11 leucine + 6 lysine + 3 methionine + 4 phenylalanine + 3 proline + 12 serine + 5 threonine + 3 tryptophan + 2 tyrosine + 9 valine => 297 ADP + 99 AMP + apoC3 + 297 Pi + 99 PPi | cytosol | - | APOC3 | 10049700, 10574970, 11389679, 11557028, 11564694, 12824232, 12930836, 14574404, 16288981, 911815
Fibrinogen Alpha Chain Protein Assembly | 134 alanine + 134 arginine + 138 asparagine + 176 aspartate + 10696 ATP + 48 cysteine + 186 glutamate + 110 glutamine + 262 glycine + 10696 H2O + 62 histidine + 104 isoleucine + 166 leucine + 154 lysine + 48 methionine + 98 phenylalanine + 114 proline + 278 serine + 182 threonine + 60 tryptophan + 98 tyrosine + 122 valine => 8022 ADP + 2674 AMP + fibrinogen + 8022 Pi + 2674 PPi | cytosol | - | FGA | 10049700, 10574970, 11389679, 11557028, 11564694, 12824232, 12930836, 14574404, 16288981, 911815
Haptoglobin Protein Assembly | 30 alanine + 9 arginine + 21 asparagine + 25 aspartate + 1624 ATP + 12 cysteine + 25 glutamate + 17 glutamine + 31 glycine + 1624 H2O + 13 histidine + 18 isoleucine + 31 leucine + 35 lysine + 5 methionine + 8 phenylalanine + 21 proline + 18 serine + 22 threonine + 8 tryptophan + 21 tyrosine + 36 valine => 1218 ADP + 406 AMP + haptoglobin + 1218 Pi + 406 PPi | cytosol | - | - | 10049700, 10574970, 11389679, 11557028, 11564694, 12824232, 12930836, 14574404, 16288981, 911815
Plasminogen Protein Assembly | 37 alanine + 42 arginine + 40 asparagine + 36 aspartate + 3240 ATP + 48 cysteine + 56 glutamate + 31 glutamine + 62 glycine + 3240 H2O + 24 histidine + 22 isoleucine + 48 leucine + 49 lysine + 11 methionine + 21 phenylalanine + 69 proline + 56 serine + 61 threonine + 19 tryptophan + 30 tyrosine + 48 valine => 2430 ADP + 810 AMP + 2430 Pi + plasminogen + 810 PPi | cytosol | - | PLG | 10049700, 10574970, 11389679, 11557028, 11564694, 12824232, 12930836, 14574404, 16288981, 911815
Prothrombin Protein Assembly | 42 alanine + 44 arginine + 25 asparagine + 35 aspartate + 2488 ATP + 26 cysteine + 51 glutamate + 26 glutamine + 49 glycine + 2488 H2O + 13 histidine + 22 isoleucine + 51 leucine + 29 lysine + 9 methionine + 21 phenylalanine + 33 proline + 38 serine + 36 threonine + 14 tryptophan + 21 tyrosine + 37 valine => 1866 ADP + 622 AMP + 1866 Pi + 622 PPi + prothrombin | cytosol | - | F2 | 10049700, 10574970, 11389679, 11557028, 11564694, 12824232, 12930836, 14574404, 16288981, 911815
T9 Protein Assembly | 61 alanine + 27 arginine + 34 asparagine + 45 aspartate + 2792 ATP + 40 cysteine + 42 glutamate + 17 glutamine + 52 glycine + 2792 H2O + 19 histidine + 15 isoleucine + 65 leucine + 58 lysine + 10 methionine + 28 phenylalanine + 32 proline + 41 serine + 30 threonine + 8 tryptophan + 26 tyrosine + 48 valine => m00186c + 2094 ADP + 698 AMP + 2094 Pi + 698 PPi | cytosol | - | TFRC | 10049700, 10574970, 11389679, 11557028, 11564694, 12824232, 12930836, 14574404, 16288981, 911815
Apo-E Protein Assembly | 39 alanine + 34 arginine + asparagine + 11 aspartate + 1268 ATP + 2 cysteine + 40 glutamate + 32 glutamine + 18 glycine + 1268 H2O + 2 histidine + 2 isoleucine + 41 leucine + 13 lysine + 8 methionine + 4 phenylalanine + 8 proline + 14 serine + 12 threonine + 8 tryptophan + 4 tyrosine + 24 valine => 951 ADP + 317 AMP + apoE + 951 Pi + 317 PPi | cytosol | 4.1.3.6 | APOE | 11741334
Apo-Ai Protein Assembly | 23 alanine + 17 arginine + 5 asparagine + 16 aspartate + 1068 ATP + 30 glutamate + 19 glutamine + 11 glycine + 1068 H2O + 6 histidine + 41 leucine + 22 lysine + 4 methionine + 8 phenylalanine + 10 proline + 16 serine + 12 threonine + 5 tryptophan + 7 tyrosine + 15 valine => 801 ADP + 267 AMP + apoA1 + 801 Pi + 267 PPi | cytosol | 4.1.3.6 | APOA1 | 11741334
Adf Protein Assembly | 8 alanine + 3 asparagine + 7 aspartate + 420 ATP + 5 cysteine + 10 glutamate + 5 glutamine + 5 glycine + 420 H2O + histidine + 4 isoleucine + 6 leucine + 12 lysine + 3 methionine + 9 phenylalanine + 3 proline + 7 serine + 4 threonine + tryptophan + tyrosine + 11 valine => 315 ADP + 105 AMP + 315 Pi + 105 PPi + thioredoxin | cytosol | 3.1.1.13 | TXN | 14702039, 15164053, 16097034, 1874447, 1998498, 2176490, 2785919, 3170595
Mtrx Protein Assembly | 11 alanine + 9 arginine + 4 asparagine + 12 aspartate + 664 ATP + 3 cysteine + 6 glutamate + 10 glutamine + 10 glycine + 664 H2O + 3 histidine + 9 isoleucine + 15 leucine + 11 lysine + 4 methionine + 6 phenylalanine + 12 proline + 8 serine + 12 threonine + 2 tryptophan + 2 tyrosine + 17 valine => 498 ADP + 166 AMP + 498 Pi + 166 PPi + thioredoxin | cytosol | 3.1.1.13 | TXN2 | 10591208, 12032145, 12080052, 15461802, 15489334, 16195549
Glycogenin Protein Assembly | 22 alanine + 12 arginine + 12 asparagine + 26 aspartate + 1400 ATP + 6 cysteine + 15 glutamate + 14 glutamine + 18 glycine + 1400 H2O + 9 histidine + 12 isoleucine + 39 leucine + 18 lysine + 8 methionine + 20 phenylalanine + 15 proline + 31 serine + 25 threonine + 7 tryptophan + 13 tyrosine + 28 valine => 1050 ADP + 350 AMP + glycogenin + 1050 Pi + 350 PPi | cytosol | - | GYG2 or GYG1 | 10395894, 10721716, 15489334, 8602861, 8661012
Exchange of Prostaglandin H2 | prostaglandin H2 [extracellular] <=> prostaglandin H2 [boundary] | several | - | - | -
Exchange of Prostaglandin I2 | prostaglandin I2 [extracellular] <=> prostaglandin I2 [boundary] | several | - | - | -
Exchange of CDP | CDP [extracellular] <=> CDP [boundary] | several | - | - | -
Exchange of ({[ (2R, 3S, 5R)-3-Hydroxy-5- (5-Methyl-2, 4-Dioxo-1, 2, 3, 4-Tetrahydropyrimidin-1-Yl)Oxolan-2-Yl]Methyl Phosphonato}Oxy)Phosphonate | dTDP [extracellular] <=> dTDP [boundary] | several | - | - | -
Exchange of L-3-Cyanoalanine | L-3-cyanoalanine [extracellular] <=> L-3-cyanoalanine [boundary] | several | - | - | -
Exchange of Antichymotrypsin | antichymotrypsin [extracellular] <=> antichymotrypsin [boundary] | several | - | - | -
Exchange of Antitrypsin | antitrypsin [extracellular] <=> antitrypsin [boundary] | several | - | - | -
Exchange of Apoa1 | apoA1 [extracellular] <=> apoA1 [boundary] | several | - | - | -
Exchange of Fibrinogen | fibrinogen [extracellular] <=> fibrinogen [boundary] | several | - | - | -
Exchange of Haptoglobin | haptoglobin [extracellular] <=> haptoglobin [boundary] | several | - | - | -
Exchange of Plasminogen | plasminogen [extracellular] <=> plasminogen [boundary] | several | - | - | -
Exchange of Prothrombin | prothrombin [extracellular] <=> prothrombin [boundary] | several | - | - | -
Exchange of Apotransferin | m00186s [extracellular] <=> m00186x [boundary] | several | - | - | -
Exchange of Chitobiose | chitobiose [extracellular] <=> chitobiose [boundary] | several | - | - | -
Exchange of Chenodeoxycholate | Chenodeoxycholate [extracellular] <=> Chenodeoxycholate [boundary] | several | - | - | -
Exchange of Taurolithocholate | taurolithocholate [extracellular] <=> taurolithocholate [boundary] | several | - | - | -
Exchange of Glycolithocholate | glycolithocholate [extracellular] <=> glycolithocholate [boundary] | several | - | - | -
Exchange of Tauroursodeoxycholate | tauroursodeoxycholate [extracellular] <=> tauroursodeoxycholate [boundary] | several | - | - | -
Exchange of Glycoursodeoxycholate | glycoursodeoxycholate [extracellular] <=> glycoursodeoxycholate [boundary] | several | - | - | -
Chenodeoxycholic acid 3-sulfate exchange | sulfochenodeoxycholate [extracellular] <=> sulfochenodeoxycholate [boundary] | several | - | - | -
Exchange | Gm4-Pool [extracellular] <=> Gm4-Pool [boundary] | several | - | - | -
Exchange of Glutathionyl-Leuc4 | glutathionyl-leukotriene C4 [extracellular] <=> glutathionyl-leukotriene C4 [boundary] | several | - | - | -
Exchange of S-Glutathionyl-2-4-Dinitrobenzene | S-glutathionyl-2-4-dinitrobenzene [extracellular] <=> S-glutathionyl-2-4-dinitrobenzene [boundary] | several | - | - | -
Exchange of S-Glutathionyl-Ethacrynic-Acid | S-glutathionyl-ethacrynic acid [extracellular] <=> S-glutathionyl-ethacrynic acid [boundary] | several | - | - | -
Exchange of Lithocholate | lithocholate [extracellular] <=> lithocholate [boundary] | several | - | - | -
Ursodeoxycholic acid exchange | ursodeoxycholate [extracellular] <=> ursodeoxycholate [boundary] | several | - | - | -
Exchange of Sulfoglycolithocholate | sulfoglycolithocholate [extracellular] <=> sulfoglycolithocholate [boundary] | several | - | - | -
Exchange of 2-[ (4R)-4-[ (1S, 2S, 5R, 7R, 10R, 11S, 14R, 15R)-2, 15-Dimethyl-5- (Sulfonatooxy)Tetracyclo[8.7.0.0^{2, 7}.0^{11, 15}]Heptadecan-14-Yl]Pentanamido]Ethane-1-Sulfonate | sulfotaurolithocholate [extracellular] <=> sulfotaurolithocholate [boundary] | several | - | - | -
Exchange of Reverse-Triiodthyronine | reverse triiodthyronine [extracellular] <=> reverse triiodthyronine [boundary] | several | - | - | -